Path2Models BMID000000141399: Toluene degradation
Organism: Dechloromonas aromatica (strain RCB)
11 reactions and 19 genes.
The model assigns no subsystems; reactions are grouped by the KEGG pathway of their KEGG reaction, so a group may be only a fragment of its pathway. Arrows are two-way because the pipeline did not curate directions.

1. dienelactone hydrolase, EC 3.1.1.45
   H2O + 3-Chloro-2-methyldienelactone ⇌ H(+) + 3-chloro-2-methyl-maleylacetate  (intracellular)
   Genes: Daro_0181 or Daro_3231

2. dienelactone hydrolase, EC 3.1.1.-, 3.1.1.45
   H2O + 2-chloro-5-methyl-dienelactone ⇌ H(+) + 2-chloro-5-methyl-maleylacetate  (intracellular)
   Genes: Daro_0181 or Daro_3231

3. R05599, EC 4.2.1.-
   H2O + (E)-2-benzylidenesuccinyl-CoA(5-) ⇌ 2-carboxymethyl-3-hydroxyphenylpropionyl-CoA  (intracellular)
   Genes: MetaCyc_GI5B_2160_MONOMER or MetaCyc_GI5B_4090_MONOMER

4. R07665, EC 1.14.13.-
   H2O + 3-hydroxybenzyl alcohol + NAD(+) ⇌ H(+) + NADH(2-) + 3-phenylphenol + dioxygen  (intracellular)
   Genes: Daro_3510

5. Toluene,NADPH:oxogen oxidoreductase (3-hydroxylating), EC 1.14.13.-
   H2O + 3-phenylphenol + NADP(+) ⇌ H(+) + dioxygen + NADPH + toluene  (intracellular)
   Genes: Daro_3815 or Daro_3816 or Daro_3817 or Daro_3818 or Daro_3819 or Daro_3820 or Daro_4056

6. toluene,NADH:oxygen oxidoreductase (1,2-hydroxylating), EC 1.14.12.11
   H(+) + NADH(2-) + dioxygen + toluene ⇌ toluene-cis-1,2-dihydrodiol + NAD(+)  (intracellular)
   Genes: Daro_3247

7. R07663, EC 1.14.13.-
   dioxygen + toluene-4-sulfonate ⇌ sulfate + 4-methylphenol  (intracellular)
   Genes: Daro_3510

8. R05666
   toluene ⇌ 4-methylphenol  (intracellular)
   Genes: Daro_3815 or Daro_3816 or Daro_3817 or Daro_3818 or Daro_3819 or Daro_3820

9. Toluene,NADPH:oxogen oxidoreductase (2-hydroxylating), EC 1.14.13.-
   H2O + NADP(+) + o-cresol ⇌ H(+) + dioxygen + NADPH + toluene  (intracellular)
   Genes: Daro_3792 or Daro_3793 or Daro_3794 or Daro_3795 or Daro_3796 or Daro_3797

10. o-Cresol,NADPH:oxogen oxidoreductase (2-hydroxylating), EC 1.14.13.-
   H(+) + dioxygen + o-cresol + NADPH ⇌ 3-methylcatechol + H2O + NADP(+)  (intracellular)
   Genes: Daro_3792 or Daro_3793 or Daro_3794 or Daro_3795 or Daro_3796 or Daro_3797

11. toluene, ferredoxin:oxygen oxidoreductase, EC 1.14.13.-, 1.14.15.-
   reduced ferredoxin + dioxygen + toluene ⇌ oxidized ferredoxin + H2O + benzyl alcohol  (intracellular)
   Genes: Daro_3815 or Daro_3816 or Daro_3817 or Daro_3818 or Daro_3819 or Daro_3820

Genes: Daro_3510, Daro_3247, Daro_0181, Daro_3231, Daro_3792, Daro_3793, Daro_3794, Daro_3795, Daro_3796, Daro_3797, Daro_3815, Daro_3816, Daro_3817, Daro_3818, Daro_3819, Daro_3820, Daro_4056, MetaCyc_GI5B_2160_MONOMER, MetaCyc_GI5B_4090_MONOMER